Clostridium_thermocellum_DSM_1313_SEED_model (marcelo-nd/bacarena_DF): Geraniol degradation
Organism: Acetivibrio thermocellus DSM 1313
3 reactions and 1 gene.
The model file names no subsystems; reactions are grouped by the subsystem or pathway that their identifiers have in BiGG, VMH, KEGG or MetaCyc, so a group may be only a fragment of its pathway.

1. rxn07875, EC 1.2.1.-, 1.2.1.86
   H2O + NAD + Geranial <-> NADH + 2 H+ + Geranic acid  (cytosol_0)
   Genes: fig|637887.3.peg.1373

2. rxn07876, EC 1.2.1.-
   H2O + NAD + (R)-(+)-Citronellal <-> NADH + 2 H+ + Citronellate  (cytosol_0)
   Genes: fig|637887.3.peg.1373

3. rxn07885, EC 1.2.1.-
   H2O + NAD + (S)-(-)-Citronellal <-> NADH + 2 H+ + Citronellate  (cytosol_0)
   Genes: fig|637887.3.peg.1373